Pathway: Nitrogen metabolism - Enterobacter hormaechei subsp. xiangfangensis 34399
KEGG pathway eclx00910
Organism: Enterobacter hormaechei subsp. xiangfangensis 34399 (Prokaryotes > Bacteria > Enterobacteria > Enterobacter)
Derived from the reference map by orthology, which does not show that the pathway is active here.
Class: Metabolism > Energy metabolism

The biological process of the nitrogen cycle is a complex interplay among different microorganisms catalyzing different reactions, where nitrogen is found in various oxidation states ranging from +5 in nitrate to -3 in ammonia. The core nitrogen cycle involves four reduction pathways and two oxidation pathways. Nitrogen fixation is the process of reducing atmospheric molecular nitrogen to ammonia, a biologically useful reduced form incorporated into amino acids and other vital compounds. The ability of fixing atmospheric nitrogen by the nitrogenase enzyme complex is present in restricted prokaryotes (diazotrophs). The other reduction pathways are assimilatory nitrate reduction and dissimilatory nitrate reduction both for conversion to ammonia, and denitrification. Denitrification is a respiration in which nitrate or nitrite is reduced as a terminal electron acceptor under low oxygen or anoxic conditions, producing gaseous nitrogen compounds (N2, NO and N2O) to the atmosphere. The two oxidation pathways are nitrification and anaerobic ammonium oxidation (anammox). Nitrification is the oxidation of ammonia (NH3) with oxygen into nitrite followed by the oxidation of nitrite into nitrate. The first step is performed by ammonia-oxidizing microorganisms (e.g., Nitrosomonas and Nitrosococcus) and the second step by nitrite-oxidizing microorganisms (e.g., Nitrobacter). Anammox is a biochemical process of oxidizing ammonium (NH4+) into dinitrogen gas (N2) using nitrite as an electron acceptor. It occurs in the anammoxosome, a membrane bound compartment inside the cytoplasm, of anammox bacteria (e.g., Planctomycetes).

Assimilatory nitrate reduction, nitrate => ammonia (module M00531, complete in this genome):
Step 1: Nitrate <=> Nitrite. Nitrite + Acceptor + H2O <=> Nitrate + Reduced acceptor (R00798, EC 1.7.99.-). Catalysed by nitrate reductase / nitrite oxidoreductase, alpha subunit: narZ (LI66_11205), narZ (LI66_12460); nitrate reductase / nitrite oxidoreductase, beta subunit: narH (LI66_12455); assimilatory nitrate reductase catalytic subunit: LI66_12485; nitrate reductase gamma subunit: narI (LI66_11220), narI (LI66_12445).
Step 2: Nitrite => Ammonia. Ammonia + 3 NAD+ + 2 H2O <=> Nitrite + 3 NADH + 3 H+ (R00787, EC 1.7.1.15, 1.7.1.4). Catalysed by nitrite reductase [NAD(P)H]: LI66_12490; nitrite reductase (NADH) large subunit: LI66_20860; nitrite reductase (NADH) small subunit: nirD (LI66_20865). Alternatively: Ammonia + 3 NADP+ + 2 H2O <=> Nitrite + 3 NADPH + 3 H+ (R00789, EC 1.7.1.4). Catalysed by nitrite reductase [NAD(P)H]: LI66_12490.

Further reactions:
  Nitrate => Nitrite. Nitrate + Hydroquinone <=> Nitrite + Quinone + H2O (R09497, EC 1.7.5.1). Catalysed by nitrate reductase / nitrite oxidoreductase, alpha subunit: narZ; nitrate reductase / nitrite oxidoreductase, beta subunit: narH; nitrate reductase gamma subunit: narI.
  Carbamoyl phosphate => Carbamate. ATP + Carbamate <=> ADP + Carbamoyl phosphate (R01395, EC 2.7.2.2). Catalysed by carbamate kinase: LI66_02525, LI66_17365.
  Ammonia => L-Glutamine. ATP + L-Glutamate + Ammonia <=> ADP + Orthophosphate + L-Glutamine (R00253, EC 6.3.1.2). Catalysed by glutamine synthetase: glnA (LI66_22550).
  L-Glutamate <=> Ammonia. L-Glutamate + NADP+ + H2O <=> 2-Oxoglutarate + Ammonia + NADPH + H+ (R00248, EC 1.4.1.13, 1.4.1.4). Catalysed by glutamate dehydrogenase (NADP+): LI66_08945; glutamate synthase (NADPH) large chain: gltB (LI66_20165); glutamate synthase (NADPH) small chain: LI66_20170.
  L-Glutamine => L-Glutamate. 2 L-Glutamate + NADP+ <=> L-Glutamine + 2-Oxoglutarate + NADPH + H+ (R00114, EC 1.4.1.13). Catalysed by glutamate synthase (NADPH) large chain: gltB; glutamate synthase (NADPH) small chain: LI66_20170.
  CO2 => HCO3-. HCO3- + H+ <=> CO2 + H2O (R10092, EC 4.2.1.1). Catalysed by carbonic anhydrase: LI66_03870, LI66_09470; carbonic anhydrase: LI66_20375.
  Hydroxylamine => Ammonia. Ammonia + NAD+ + H2O <=> Hydroxylamine + NADH + H+ (R00143, EC 1.7.99.1). Catalysed by hydroxylamine reductase: LI66_07350.

Other genes on the map:
  LI66_12465: nitrate/nitrite transporter NarK [K02575]
  LI66_12505: NrtA [K15576]
  LI66_12500: nitrate ABC transporter permease [K15577]
  LI66_12495: nitrate ABC transporter ATP-binding protein [K15578; EC 7.3.2.4]

Modules complete in this genome:
  Assimilatory nitrate reduction, nitrate => ammonia (M00531)
  Dissimilatory nitrate reduction, nitrate => ammonia (M00530)
